MetaCyc:L-arginine degradation VI (arginase 2 pathway) in an organism or community that the file does not name
Subsystem of Model Exported from COBRA Toolbox (emilpaulitz/PCM), a genome-scale metabolic model of an organism or community that the file does not name. It holds 4 reactions.

1. L-ornithine:2-oxo-acid aminotransferase (R00667)
   alpha-Ketoglutarate, 2-Oxoglutarate + L-Ornithine + H+, proton -> Glutamate + L-glutamic  (chloroplast)
   Note: Evidence and GPR from Uniprot or BRENDA

2. L-ornithine:2-oxo-acid aminotransferase (reversible) (R00667_REV)
   Glutamate + L-glutamic -> alpha-Ketoglutarate, 2-Oxoglutarate + L-Ornithine + H+, proton  (chloroplast)
   Note: Evidence and GPR from Uniprot or BRENDA

3. (spontaneous) (reversible) (R03314_REV)
   H2O, water + H+, proton + (S)-1-pyrroline-5-carboxylate -> L-glutamic  (chloroplast)

4. (spontaneous) (R03314)
   L-glutamic -> H2O, water + H+, proton + (S)-1-pyrroline-5-carboxylate  (chloroplast)